One subsystem of Path2Models BMID000000141987, a genome-scale metabolic model of Acinetobacter calcoaceticus (strain PHEA-2): 15 reactions and 26 genes.
The model assigns no subsystems; reactions are grouped by the KEGG pathway of their KEGG reaction, so a group may be only a fragment of its pathway. Arrows are two-way because the pipeline did not curate directions.

1. Succinate-semialdehyde:NADP+ oxidoreductase, EC 1.2.1.16, 1.2.1.79
   2 H(+) + succinate(2-) + NADPH <-> 4-oxobutanoate + H2O + NADP(+)  (intracellular)
   Genes: gabD [BDGL_000120] or gabD [BDGL_000710] or gabD [BDGL_002743] or MetaCyc_GH86_126_MONOMER or MetaCyc_GH86_721_MONOMER or MetaCyc_GH86_2797_MONOMER

2. Succinate-semialdehyde:NAD+ oxidoreductase, EC 1.2.1.16, 1.2.1.24
   2 H(+) + NADH(2-) + succinate(2-) <-> 4-oxobutanoate + H2O + NAD(+)  (intracellular)
   Genes: gabD [BDGL_000120] or gabD [BDGL_000710] or gabD [BDGL_002743]

3. 3,4-dihydroxyphenylethyleneglycol:NAD+ oxidoreductase, EC 1.1.1.1
   3,4-dihydroxyphenylethyleneglycol + NAD(+) <-> H(+) + NADH(2-) + 3,4-dihydroxymandelaldehyde  (intracellular)
   Genes: adhC [BDGL_001145] or dhaT [BDGL_001584] or MetaCyc_GH86_1596_MONOMER or MetaCyc_GH86_2194_MONOMER or MetaCyc_GH86_2960_MONOMER or MetaCyc_GH86_2965_MONOMER or MetaCyc_GH86_2966_MONOMER

4. 4-Hydroxyphenylethanol:NAD+ oxidoreductase, EC 1.1.1.1, 1.1.1.90
   H(+) + NADH(2-) + (4-hydroxyphenyl)acetaldehyde <-> 2-(4-hydroxyphenyl)ethanol + NAD(+)  (intracellular)
   Genes: areB [BDGL_001313] or MetaCyc_GH86_1596_MONOMER or MetaCyc_GH86_2194_MONOMER or MetaCyc_GH86_2960_MONOMER or MetaCyc_GH86_2965_MONOMER or MetaCyc_GH86_2966_MONOMER

5. 4-hydroxy-2-oxo-heptandioate succinate semialdehyde-lyase (pyruvate-forming), EC 4.1.2.-, 4.1.2.n4
   4-oxobutanoate + pyruvate <-> 4-hydroxy-2-ketopimelate  (intracellular)
   Genes: garL [BDGL_001502]

6. 4-Maleylacetoacetate cis-trans-isomerase, EC 5.2.1.2
   4-maleylacetoacetate <-> 4-fumarylacetoacetate(2-)  (intracellular)
   Genes: hmgA [BDGL_002883] or MetaCyc_GH86_2937_MONOMER

7. 4-fumarylacetoacetate fumarylhydrolase, EC 3.7.1.2
   H2O + 4-fumarylacetoacetate(2-) <-> H(+) + acetoacetate + fumarate(2-)  (intracellular)
   Genes: hmgB [BDGL_002882] or MetaCyc_GH86_1267_MONOMER or MetaCyc_GH86_2936_MONOMER

8. L-tyrosine:2-oxoglutarate aminotransferase, EC 2.6.1.1, 2.6.1.5, 2.6.1.57, 2.6.1.9
   2-oxoglutarate + L-tyrosine zwitterion <-> 3-(4-hydroxyphenyl)pyruvate + L-glutamate  (intracellular)
   Genes: aspC [BDGL_001978] or hisC [BDGL_003537] or tyrB [BDGL_002995]

9. 4-Hydroxyphenylpyruvate:oxygen oxidoreductase (hydroxylating,decarboxylating), EC 1.13.11.27
   CO(2) + homogentisate <-> 3-(4-hydroxyphenyl)pyruvate + dioxygen  (intracellular)
   Genes: hpd [BDGL_002886] or MetaCyc_GH86_2940_MONOMER

10. L-Tyrosine:oxygen oxidoreductase (deaminating), EC 1.4.3.2
   H(+) + H2O + dioxygen + L-tyrosine zwitterion <-> H(+) + NH4(+) + 3-(4-hydroxyphenyl)pyruvate + hydrogen peroxide  (intracellular)
   Genes: aspC [BDGL_001978] or tyrB [BDGL_002995] or hisC [BDGL_003537]

11. L-tyrosine:pyruvate aminotransferase, EC 2.6.1.58
   pyruvate + L-tyrosine zwitterion <-> 3-(4-hydroxyphenyl)pyruvate + L-alanine zwitterion  (intracellular)
   Genes: aspC [BDGL_001978] or tyrB [BDGL_002995] or hisC [BDGL_003537]

12. Tyramine:oxygen oxidoreductase(deaminating)(flavin-containing), EC 1.4.3.21, 1.4.3.22, 1.4.3.4, 1.4.3.6, 1.4.9.2
   H2O + dioxygen + tyramine <-> NH4(+) + hydrogen peroxide + (4-hydroxyphenyl)acetaldehyde  (intracellular)
   Genes: tynA [BDGL_001334]

13. 4-(2-Aminoethyl)-1,2-benzenediol:oxygen oxidoreductase(deaminating)(flavin-containing), EC 1.4.3.21, 1.4.3.4, 1.4.3.6, 1.4.9.2
   H2O + dopamine + dioxygen <-> 3,4-dihydroxyphenylacetaldehyde + NH4(+) + hydrogen peroxide  (intracellular)
   Genes: tynA [BDGL_001334]

14. Homogentisate:oxygen 1,2-oxidoreductase (decyclizing), EC 1.13.11.5
   H(+) + 4-maleylacetoacetate <-> homogentisate + dioxygen  (intracellular)
   Genes: MetaCyc_GH86_2938_MONOMER

15. 5-Carboxymethyl-2-hydroxymuconate delta2,delta4-2-oxo,delta3-isomerase, EC 5.3.3.10
   (3E)-5-oxopent-3-ene-1,2,5-tricarboxylate <-> 5-Carboxy-2-oxohept-3-enedioate  (intracellular)
   Genes: BDGL_001582

Subsystem: Tyrosine metabolism